A KEGG organism pathway
Organism: Acinetobacter baumannii AB0057 (Prokaryotes > Bacteria > other Gammaproteobacteria > Acinetobacter)
Genes are placed on KEGG's reference pathway by orthology. The organism may not use every step.

## Reaction sequence 1
(1) L-Glutamate => N-Acetyl-L-glutamate. Acetyl-CoA + L-Glutamate <=> CoA + N-Acetyl-L-glutamate (R00259, EC 2.3.1.1). Catalysed by glutamate N-acetyltransferase / amino-acid N-acetyltransferase: AB57_0761; amino-acid N-acetyltransferase: AB57_0071.
(2) N-Acetyl-L-glutamate => N-Acetyl-L-glutamate 5-phosphate. ATP + N-Acetyl-L-glutamate <=> ADP + N-Acetyl-L-glutamate 5-phosphate (R02649, EC 2.7.2.8). Catalysed by acetylglutamate kinase: AB57_0936.
(3) N-Acetyl-L-glutamate 5-phosphate => N-Acetyl-L-glutamate 5-semialdehyde. N-Acetyl-L-glutamate 5-semialdehyde + Orthophosphate + NADP+ <=> N-Acetyl-L-glutamate 5-phosphate + NADPH + H+ (R03443, EC 1.2.1.38). Catalysed by N-acetyl-gamma-glutamyl-phosphate reductase: AB57_2247.
(4) N-Acetyl-L-glutamate 5-semialdehyde => N-Acetylornithine. N-Acetylornithine + 2-Oxoglutarate <=> N-Acetyl-L-glutamate 5-semialdehyde + L-Glutamate (R02283, EC 2.6.1.11). Catalysed by acetylornithine/N-succinyldiaminopimelate aminotransferase: AB57_2274.
(5) N-Acetylornithine <=> L-Ornithine. N-Acetylornithine + L-Glutamate <=> L-Ornithine + N-Acetyl-L-glutamate (R02282, EC 2.3.1.35). Catalysed by glutamate N-acetyltransferase / amino-acid N-acetyltransferase: AB57_0761.

## Reaction sequence 2
(1) Carbamoyl phosphate + L-Ornithine => L-Citrulline. Carbamoyl phosphate + L-Ornithine <=> Orthophosphate + L-Citrulline (R01398, EC 2.1.3.3). Catalysed by ornithine carbamoyltransferase: AB57_2326.
(2) L-Citrulline + L-Aspartate => N-(L-Arginino)succinate. ATP + L-Citrulline + L-Aspartate <=> AMP + Diphosphate + N-(L-Arginino)succinate (R01954, EC 6.3.4.5). Catalysed by argininosuccinate synthase: AB57_1152.
(3) N-(L-Arginino)succinate => L-Arginine + Fumarate. N-(L-Arginino)succinate <=> Fumarate + L-Arginine (R01086, EC 4.3.2.1). Catalysed by argininosuccinate lyase: AB57_0347.

## Reaction sequence 3 (genes listed for only part of it)
(1) Ammonia => L-Glutamine. ATP + L-Glutamate + Ammonia <=> ADP + Orthophosphate + L-Glutamine (R00253, EC 6.3.1.2). Catalysed by glutamine synthetase: AB57_2783.
(2) L-Glutamine => Carbamoyl phosphate. 2 ATP + L-Glutamine + HCO3- + H2O <=> 2 ADP + Orthophosphate + L-Glutamate + Carbamoyl phosphate (R00575, EC 6.3.5.5). Catalysed by carbamoyl-phosphate synthase large subunit: AB57_3102; carbamoyl-phosphate synthase small subunit: AB57_3101.
(3) Carbamoyl phosphate => L-Citrulline. Reaction R01398 (AB57_2326), as in step 1 of reaction sequence 2.
(4) L-Citrulline => N-(L-Arginino)succinate. Reaction R01954 (AB57_1152), as in step 2 of reaction sequence 2.
(5) N-(L-Arginino)succinate => L-Arginine. Reaction R01086 (AB57_0347), as in step 3 of reaction sequence 2.
(6) L-Arginine => CO2 + Ammonia. Reaction R13308. No gene is listed for this step.

## Further reactions
  L-Glutamate <=> Ammonia. L-Glutamate + NAD+ + H2O <=> 2-Oxoglutarate + Ammonia + NADH + H+ (R00243, EC 1.4.1.3). Catalysed by glutamate dehydrogenase (NAD(P)+): AB57_3588.
  L-Glutamate <=> Ammonia. L-Glutamate + NADP+ + H2O <=> 2-Oxoglutarate + Ammonia + NADPH + H+ (R00248, EC 1.4.1.3, 1.4.1.4). Catalysed by glutamate dehydrogenase (NAD(P)+): AB57_3588; glutamate dehydrogenase (NADP+): AB57_1107.
  L-Glutamine => Ammonia. L-Glutamine + H2O <=> L-Glutamate + Ammonia (R00256, EC 3.5.1.2, 3.5.1.38, 6.3.5.5). Catalysed by glutaminase: AB57_1038; carbamoyl-phosphate synthase large subunit: AB57_3102; carbamoyl-phosphate synthase small subunit: AB57_3101; glutamin-(asparagin-)ase: AB57_1697.
  Urea <=> Urea-1-carboxylate. ATP + Urea + HCO3- <=> ADP + Orthophosphate + Urea-1-carboxylate (R00774, EC 6.3.4.6). Catalysed by urea/guanidine carboxylase: AB57_05465.
  Urea-1-carboxylate => CO2. Urea-1-carboxylate + H2O <=> 2 CO2 + 2 Ammonia (R00005, EC 3.5.1.54). Catalysed by allophanate hydrolase: AB57_1472.
  Urea => Ammonia + HCO3-. Urea + 2 H2O <=> HCO3- + 2 Ammonia (R13420, EC 3.5.1.5). Catalysed by urease subunit alpha: AB57_1094; urease subunit beta: AB57_1093; urease subunit gamma: AB57_1092.
  2-Oxoglutarate => L-Glutamate. L-Alanine + 2-Oxoglutarate <=> Pyruvate + L-Glutamate (R00258, EC 2.6.1.2). Catalysed by alanine-synthesizing transaminase: AB57_1699.
  2-Oxoglutarate => L-Glutamate. L-Aspartate + 2-Oxoglutarate <=> Oxaloacetate + L-Glutamate (R00355, EC 2.6.1.1). Catalysed by aspartate aminotransferase: AB57_2951.

Name of this pathway: Arginine biosynthesis - Acinetobacter baumannii AB0057
KEGG pathway abn00220
Class: Metabolism > Amino acid metabolism

## Modules complete in this genome
  Ornithine biosynthesis, glutamate => ornithine (M00028)
  Arginine biosynthesis, ornithine => arginine (M00844)
